L-threonine degradation V in an organism or community that the file does not name
Subsystem of filtered-Reactions.tbl (DriesClose/Validation-PaRMMoSaHN), a genome-scale metabolic model of an organism or community that the file does not name. It holds 5 reactions and 2 genes.

1. L-serine ammonia-lyase, EC 4.3.1.17, 4.2.1.13
   L-Serine -> Pyruvate + NH3  (cytosol)
   Genes: OCPOBL_05135

2. L-threonine ammonia-lyase (2-oxobutanoate-forming), EC 4.3.1.19, 4.2.1.16
   L-Threonine -> NH3 + 2-Oxobutyrate  (cytosol)
   Genes: OCPOBL_05135

3. 3-methyl-2-oxobutanoate:NAD+ oxidoreductase (CoA-mehtylpropanoylating), EC 1.2.1.25
   NAD + CoA + 3-Methyl-2-oxobutanoate -> CO2 + NADH + Isobutyryl-CoA  (cytosol)
   Genes: OCPOBL_27255

4. 4-methyl-2-oxopentanoate:NAD+ oxidoreductase (CoA-mehtylpropanoylating), EC 1.2.1.25
   NAD + CoA + 4MOP -> CO2 + NADH + Isovaleryl-CoA  (cytosol)
   Genes: OCPOBL_27255

5. (S)-3-methyl-2-oxopentanoate:NAD+ 2-oxidoreductase (CoA-methylbutanoylating), EC 1.2.1.25
   NAD + CoA + 3MOP -> CO2 + NADH + 2-Methylbutyryl-CoA  (cytosol)
   Genes: OCPOBL_27255

Genes: OCPOBL_05135, OCPOBL_27255